L_lactis_310 (DriesClose/Validation-PaRMMoSaHN): 6-hydroxymethyl-dihydropterin diphosphate biosynthesis I
Organism: an organism or community that the file does not name
7 reactions and 1 gene.

1. GTP 7,8-8,9-dihydrolase (rxn00299_c0), EC 3.5.4.16
   H2O + GTP => 2 H+ + Formate + 7,8-Dihydroneopterin 3'-triphosphate  (cytosol)
   Genes: MAHDIM_06575
   KEGG R00424; MetaNetX MNXR100453

2. formamidopyrimidine nucleoside triphosphate amidohydrolase (rxn03419_c0), EC 3.5.4.16
   H2O + Formamidopyrimidine nucleoside triphosphate <=> H+ + Formate + 2,5-Diaminopyrimidine nucleoside triphosphate  (cytosol)
   Genes: MAHDIM_06575
   MetaNetX MNXR105382

3. 2,5-Diaminopyrimidine nucleoside triphosphate mutase (rxn03421_c0), EC 3.5.4.16
   2,5-Diaminopyrimidine nucleoside triphosphate <=> 2,5-Diamino-6-(5'-triphosphoryl-3',4'-trihydroxy-2'-oxopentyl)- amino-4-oxopyrimidine  (cytosol)
   Genes: MAHDIM_06575
   KEGG R05048; MetaNetX MNXR105383

4. 2-Amino-4-hydroxy-6-(erythro-1,2,3-trihydroxypropyl) dihydropteridine triphosphate hydrolase (rxn03174_c0), EC 3.5.4.16
   2,5-Diamino-6-(5'-triphosphoryl-3',4'-trihydroxy-2'-oxopentyl)- amino-4-oxopyrimidine => H2O + 7,8-Dihydroneopterin 3'-triphosphate  (cytosol)
   Genes: MAHDIM_06575
   KEGG R04639; MetaNetX MNXR105370

5. GTP 8,9-hydrolase (rxn00302_c0), EC 3.5.4.16
   H2O + GTP => H+ + Formamidopyrimidine nucleoside triphosphate  (cytosol)
   Genes: MAHDIM_06575
   MetaNetX MNXR105308

6. ATP:2-amino-4-hydroxy-6-hydroxymethyl-7,8-dihydropteridine 6'-pyrophosphotransferase (rxn02503_c0), EC 2.7.6.3
   ATP + 6-hydroxymethyl dihydropterin => H+ + AMP + 2-Amino-4-hydroxy-6-hydroxymethyl-7-8-dihydropteridinediphosphate  (cytosol)
   Genes: MAHDIM_06575
   KEGG R03503; MetaNetX MNXR100694

7. 2-amino-4-hydroxy-6-hydroxymethyldihydropteridine diphosphokinase (rxn45543_c0), EC 2.7.6.3
   ATP + 2-amino-6-[1-hydroxyethyl]-7-methyl-7,8-dihydropterin => 2 H+ + AMP + [1-(2-amino-7-methyl-4-oxo-7,8-dihydro-3H-pteridin-6-yl)]ethyl diphosphate  (cytosol)
   Genes: MAHDIM_06575